Listeria_monocytogenes_FSL_J1-194_SEED_model (yw595/SEED): Isoleucine degradation
Organism: Listeria monocytogenes
6 reactions and 9 genes.

1. L-Isoleucine:2-oxoglutarate aminotransferase (rxn01575), EC 2.6.1.42
   2-Oxoglutarate + L-Isoleucine ⇌ L-Glutamate + 3MOP  (cytosol)
   Genes: peg.756

2. rxn07434, EC 1.2.4.4
   TPP + H+ + 3MOP → CO2 + 2-Methyl-1-hydroxybutyl-TPP  (cytosol)
   Genes: (peg.1248 and peg.1249) or (peg.1248 and peg.1250)

3. rxn07435, EC 1.2.4.4
   Lipoamide + 2-Methyl-1-hydroxybutyl-TPP ⇌ TPP + S-(2-Methylbutanoyl)-dihydrolipoamide-E  (cytosol)
   Genes: (peg.1248 and peg.1249) or (peg.1248 and peg.1250)

4. (S)-2-methylbutanoyl-CoA:enzyme N6-(dihydrolipoyl)lysine (rxn06335), EC 2.3.1.168
   Dihydrolipoamide + 2-Methylbutyryl-CoA ⇌ CoA + S-(2-Methylbutanoyl)-dihydrolipoamide-E  (cytosol)
   Genes: peg.1251

5. Propanoyl-CoA:acetyl-CoA C-acyltransferase (rxn00676), EC 2.3.1.16
   Acetyl-CoA + Propionyl-CoA ⇌ CoA + 2-Methylacetoacetyl-CoA  (cytosol)
   Genes: (peg.1301) or (peg.1302)

6. Dihydrolipoamide:NAD+ oxidoreductase (rxn01241), EC 1.8.1.4
   NAD + Dihydrolipoamide ⇌ NADH + H+ + Lipoamide  (cytosol)
   Genes: (peg.1247) or (peg.854)

Genes: peg.756, peg.1248, peg.1249, peg.1250, peg.1251, peg.1301, peg.1302, peg.1247, peg.854